A KEGG organism pathway
Organism: Fusarium oxysporum (Eukaryotes > Fungi > Ascomycetes > Sordariomycetes)
Derived from the reference map by orthology, which does not show that the pathway is active here.

Reaction sequence 1:
Step 1: ADP => dADP. dADP + Thioredoxin disulfide + H2O <=> Thioredoxin + ADP (R02017, EC 1.17.4.1). Catalysed by ribonucleoside-diphosphate reductase subunit M1: FOXG_07921; ribonucleoside-diphosphate reductase subunit M2: FOXG_09492.
Step 2: dADP <=> dATP. ATP + dADP <=> ADP + dATP (R01137, EC 2.7.4.6). Catalysed by nucleoside-diphosphate kinase: FOXG_07677.
Step 3: New starting compound: GDP => dGDP. dGDP + Thioredoxin disulfide + H2O <=> GDP + Thioredoxin (R02019, EC 1.17.4.1). Catalysed by ribonucleoside-diphosphate reductase subunit M1: FOXG_07921; ribonucleoside-diphosphate reductase subunit M2: FOXG_09492.
Step 4: dGDP <=> dGTP. ATP + dGDP <=> ADP + dGTP (R01857, EC 2.7.4.6). Catalysed by nucleoside-diphosphate kinase: FOXG_07677.
Step 5: New starting compound: CDP => dCDP. dCDP + Thioredoxin disulfide + H2O <=> Thioredoxin + CDP (R02024, EC 1.17.4.1). Catalysed by ribonucleoside-diphosphate reductase subunit M1: FOXG_07921; ribonucleoside-diphosphate reductase subunit M2: FOXG_09492.
Step 6: dCDP <=> dCTP. ATP + dCDP <=> ADP + dCTP (R02326, EC 2.7.4.6). Catalysed by nucleoside-diphosphate kinase: FOXG_07677.
Step 7: New starting compound: UDP <=> dUDP. dUDP + Thioredoxin disulfide + H2O <=> Thioredoxin + UDP (R02018, EC 1.17.4.1). Catalysed by ribonucleoside-diphosphate reductase subunit M1: FOXG_07921; ribonucleoside-diphosphate reductase subunit M2: FOXG_09492.
Step 8: dUDP <=> dUTP. ATP + dUDP <=> ADP + dUTP (R02331, EC 2.7.4.6). Catalysed by nucleoside-diphosphate kinase: FOXG_07677.

Reaction sequence 2:
Step 1: UDP <=> dUDP. Reaction R02018 (FOXG_07921, FOXG_09492), as in step 7 of reaction sequence 1.
Step 2: dUDP <=> dUTP. Reaction R02331 (FOXG_07677), as in step 8 of reaction sequence 1.
Step 3: dUTP => dUMP. dUTP + H2O <=> dUMP + Diphosphate (R02100, EC 3.6.1.23). Catalysed by dUTP diphosphatase: FOXG_00335.
Step 4: dUMP => dTMP. dUMP + 5,10-Methylenetetrahydrofolate <=> Dihydrofolate + dTMP (R02101, EC 2.1.1.45). Catalysed by thymidylate synthase: FOXG_00359.
Step 5: dTMP => dTDP. ATP + dTMP <=> ADP + dTDP (R02094, EC 2.7.4.9). Catalysed by dTMP kinase: FOXG_09036.
Step 6: dTDP <=> dTTP. ATP + dTDP <=> ADP + dTTP (R02093, EC 2.7.4.6). Catalysed by nucleoside-diphosphate kinase: FOXG_07677.

Reaction sequence 3:
Step 1: IMP => N6-(1,2-Dicarboxyethyl)-AMP. GTP + IMP + L-Aspartate <=> GDP + Orthophosphate + N6-(1,2-Dicarboxyethyl)-AMP (R01135, EC 6.3.4.4). Catalysed by adenylosuccinate synthase: FOXG_07942, FOXG_08747, FOXG_19248.
Step 2: N6-(1,2-Dicarboxyethyl)-AMP => AMP. N6-(1,2-Dicarboxyethyl)-AMP <=> Fumarate + AMP (R01083, EC 4.3.2.2). Catalysed by adenylosuccinate lyase: FOXG_05823, FOXG_16942.
Step 3: AMP <=> ADP. ATP + AMP <=> 2 ADP (R00127, EC 2.7.4.3). Catalysed by adenylate kinase: FOXG_12661; adenylate kinase: FOXG_01423. Alternatively: Nucleoside triphosphate + AMP <=> NDP + ADP (R00333, EC 2.7.4.10). Catalysed by nucleoside-triphosphate--adenylate kinase: FOXG_05770.
Step 4: ADP <=> ATP. ATP + NDP <=> ADP + Nucleoside triphosphate (R00331, EC 2.7.4.6). Catalysed by nucleoside-diphosphate kinase: FOXG_07677.

Reaction sequence 4:
Step 1: IMP => Xanthosine 5'-phosphate. IMP + NAD+ + H2O <=> Xanthosine 5'-phosphate + NADH + H+ (R01130, EC 1.1.1.205). Catalysed by IMP dehydrogenase: FOXG_00823.
Step 2: Xanthosine 5'-phosphate => GMP. ATP + Xanthosine 5'-phosphate + Ammonia <=> AMP + Diphosphate + GMP (R01230, EC 6.3.5.2). Catalysed by GMP synthase (glutamine-hydrolysing): FOXG_03059. Alternatively: ATP + Xanthosine 5'-phosphate + L-Glutamine + H2O <=> AMP + Diphosphate + GMP + L-Glutamate (R01231, EC 6.3.5.2). Catalysed by GMP synthase (glutamine-hydrolysing): FOXG_03059.
Step 3: GMP <=> GDP. ATP + GMP <=> ADP + GDP (R00332, EC 2.7.4.8). Catalysed by guanylate kinase: FOXG_05814, FOXG_07657.
Step 4: GDP <=> GTP. ATP + GDP <=> ADP + GTP (R00330, EC 2.7.4.6). Catalysed by nucleoside-diphosphate kinase: FOXG_07677.

Reaction sequence 5:
Step 1: UMP <=> UDP. ATP + UMP <=> ADP + UDP (R00158, EC 2.7.4.14). Catalysed by UMP-CMP kinase: FOXG_01677.
Step 2: UDP <=> UTP. ATP + UDP <=> ADP + UTP (R00156, EC 2.7.4.6). Catalysed by nucleoside-diphosphate kinase: FOXG_07677.
Step 3: UTP => CTP. ATP + UTP + Ammonia <=> ADP + Orthophosphate + CTP (R00571, EC 6.3.4.2). Catalysed by CTP synthase: FOXG_03786. Alternatively: ATP + UTP + L-Glutamine + H2O <=> ADP + Orthophosphate + CTP + L-Glutamate (R00573, EC 6.3.4.2). Catalysed by CTP synthase: FOXG_03786.
Step 4: CTP <=> CDP. ATP + CDP <=> ADP + CTP (R00570, EC 2.7.4.6). Catalysed by nucleoside-diphosphate kinase: FOXG_07677.

Reaction sequence 6 (genes listed for only part of it):
Step 1: AMP => IMP. AMP + H2O <=> IMP + Ammonia (R00181, EC 3.5.4.6). Catalysed by AMP deaminase: FOXG_00003.
Step 2: IMP => Inosine. IMP + H2O <=> Inosine + Orthophosphate (R01126, EC 3.1.3.5, 3.1.3.99, 3.1.3.-). Catalysed by 5'/3'-nucleotidase: FOXG_21887; IMP and pyridine-specific 5'-nucleotidase: FOXG_03639.
Step 3: From the substrate of step 1: AMP => Adenosine. AMP + H2O <=> Adenosine + Orthophosphate (R00183, EC 3.1.3.5). Catalysed by 5'/3'-nucleotidase: FOXG_21887.
Step 4: Adenosine => Inosine. Adenosine + H2O <=> Inosine + Ammonia (R01560, EC 3.5.4.4). Catalysed by adenosine deaminase: FOXG_10730; adenosine deaminase CECR1: FOXG_05198, FOXG_08182, FOXG_20408.
Step 5: Inosine <=> Hypoxanthine. Reaction R01863. No gene is listed for this step.
Step 6: Hypoxanthine => Xanthine. Hypoxanthine + NAD+ + H2O <=> Xanthine + NADH + H+ (R01768, EC 1.17.1.4). Catalysed by xanthine dehydrogenase/oxidase: FOXG_11147, FOXG_15354. Alternatively: Hypoxanthine + Oxygen + H2O <=> Xanthine + Hydrogen peroxide (R01769, EC 1.17.3.2). Catalysed by xanthine dehydrogenase/oxidase: FOXG_11147, FOXG_15354.
Step 7: Xanthine => Urate. Xanthine + NAD+ + H2O <=> Urate + NADH + H+ (R02103, EC 1.17.1.4). Catalysed by xanthine dehydrogenase/oxidase: FOXG_11147, FOXG_15354. Alternatively: Xanthine + H2O + Oxygen <=> Urate + Hydrogen peroxide (R02107, EC 1.17.3.2). Catalysed by xanthine dehydrogenase/oxidase: FOXG_11147, FOXG_15354.

Reaction sequence 7 (genes listed for only part of it):
Step 1: GMP => Guanosine. GMP + H2O <=> Guanosine + Orthophosphate (R01227, EC 3.1.3.5). Catalysed by 5'/3'-nucleotidase: FOXG_21887.
Step 2: Guanosine <=> Guanine. Reaction R02147. No gene is listed for this step.
Step 3: Guanine => Xanthine. Guanine + H2O <=> Xanthine + Ammonia (R01676, EC 3.5.4.3). Catalysed by guanine deaminase: FOXG_06393, FOXG_12196.
Step 4: Xanthine => Urate. Reaction R02103 (FOXG_11147, FOXG_15354), as in step 7 of reaction sequence 6. Alternatively: Reaction R02107 (FOXG_11147, FOXG_15354), as in step 7 of reaction sequence 6.

Further reactions:
ADP => AMP. ADP + H2O <=> AMP + Orthophosphate (R00122, EC 3.6.1.5). Catalysed by Golgi apyrase: FOXG_11355.
Adenine <=> AMP. AMP + Diphosphate <=> Adenine + 5-Phospho-alpha-D-ribose 1-diphosphate (R00190, EC 2.4.2.7). Catalysed by adenine phosphoribosyltransferase: FOXG_01052.
Adenine => Hypoxanthine. Adenine + H2O <=> Hypoxanthine + Ammonia (R01244, EC 3.5.4.2). Catalysed by adenine deaminase: FOXG_11141.
GDP => GMP. GDP + H2O <=> GMP + Orthophosphate (R00328, EC 3.6.1.5). Catalysed by Golgi apyrase: FOXG_11355.
dGMP => Deoxyguanosine. dGMP + H2O <=> Deoxyguanosine + Orthophosphate (R01968, EC 3.1.3.5, 3.1.3.89). Catalysed by 5'/3'-nucleotidase: FOXG_21887; 5'-deoxynucleotidase: FOXG_03122, FOXG_09219, FOXG_14280.
dGMP <=> dGDP. ATP + dGMP <=> ADP + dGDP (R02090, EC 2.7.4.8). Catalysed by guanylate kinase: FOXG_05814, FOXG_07657.
CDP => CMP. CDP + H2O <=> CMP + Orthophosphate (R00514, EC 3.6.1.5). Catalysed by Golgi apyrase: FOXG_11355.
Uracil => UMP. UMP + Diphosphate <=> Uracil + 5-Phospho-alpha-D-ribose 1-diphosphate (R00966, EC 2.4.2.9). Catalysed by uracil phosphoribosyltransferase: FOXG_01418, FOXG_11479.
UMP => Uridine. UMP + H2O <=> Uridine + Orthophosphate (R00963, EC 3.1.3.5). Catalysed by 5'/3'-nucleotidase: FOXG_21887.
Uridine => UMP. ATP + Uridine <=> ADP + UMP (R00964, EC 2.7.1.48). Catalysed by uridine kinase: FOXG_10436.
Uridine => UMP. GTP + Uridine <=> GDP + UMP (R00968, EC 2.7.1.48). Catalysed by uridine kinase: FOXG_10436.
Uridine => Uracil. Uridine + H2O <=> Uracil + D-Ribose (R01080, EC 3.2.2.3). Catalysed by uridine nucleosidase: FOXG_00354.
CMP => Cytidine. CMP + H2O <=> Cytidine + Orthophosphate (R00511, EC 3.1.3.5). Catalysed by 5'/3'-nucleotidase: FOXG_21887.
Cytidine => CMP. ATP + Cytidine <=> ADP + CMP (R00513, EC 2.7.1.48). Catalysed by uridine kinase: FOXG_10436.
CMP <=> CDP. ATP + CMP <=> ADP + CDP (R00512, EC 2.7.4.14). Catalysed by UMP-CMP kinase: FOXG_01677.
Cytidine => CMP. GTP + Cytidine <=> GDP + CMP (R00517, EC 2.7.1.48). Catalysed by uridine kinase: FOXG_10436.
dCMP => dUMP. dCMP + H2O <=> dUMP + Ammonia (R01663, EC 3.5.4.12). Catalysed by dCMP deaminase: FOXG_05142.
dUMP => dUDP. ATP + dUMP <=> ADP + dUDP (R02098, EC 2.7.4.9). Catalysed by dTMP kinase: FOXG_09036.
dUMP => Deoxyuridine. dUMP + H2O <=> Deoxyuridine + Orthophosphate (R02102, EC 3.1.3.5, 3.1.3.89). Catalysed by 5'/3'-nucleotidase: FOXG_21887; 5'-deoxynucleotidase: FOXG_03122, FOXG_09219, FOXG_14280.
dCMP => Deoxycytidine. dCMP + H2O <=> Deoxycytidine + Orthophosphate (R01664, EC 3.1.3.5, 3.1.3.89). Catalysed by 5'/3'-nucleotidase: FOXG_21887; 5'-deoxynucleotidase: FOXG_03122, FOXG_09219, FOXG_14280.
dCMP <=> dCDP. ATP + dCMP <=> ADP + dCDP (R01665, EC 2.7.4.14). Catalysed by UMP-CMP kinase: FOXG_01677.
dTMP => Thymidine. dTMP + H2O <=> Thymidine + Orthophosphate (R01569, EC 3.1.3.5, 3.1.3.89). Catalysed by 5'/3'-nucleotidase: FOXG_21887; 5'-deoxynucleotidase: FOXG_03122, FOXG_09219, FOXG_14280.
dTDP => dTMP. dTDP + H2O <=> dTMP + Orthophosphate (R02092, EC 3.6.1.5). Catalysed by Golgi apyrase: FOXG_11355.
dTTP => dTDP. dTTP + H2O <=> dTDP + Orthophosphate (R02095, EC 3.6.1.5). Catalysed by Golgi apyrase: FOXG_11355.
Adenosine <=> AMP. ATP + Adenosine <=> ADP + AMP (R00185, EC 2.7.1.20). Catalysed by adenosine kinase: FOXG_01888.
Xanthosine 5'-phosphate => Xanthosine. Xanthosine 5'-phosphate + H2O <=> Xanthosine + Orthophosphate (R02719, EC 3.1.3.5). Catalysed by 5'/3'-nucleotidase: FOXG_21887.
ATP => ADP. ATP + H2O <=> ADP + Orthophosphate (R00086, EC 3.6.1.5). Catalysed by Golgi apyrase: FOXG_11355.
GTP => GDP. GTP + H2O <=> GDP + Orthophosphate (R00335, EC 3.6.1.5). Catalysed by Golgi apyrase: FOXG_11355.
UTP => UDP. UTP + H2O <=> UDP + Orthophosphate (R00159, EC 3.6.1.5). Catalysed by Golgi apyrase: FOXG_11355.
CTP => CDP. CTP + H2O <=> CDP + Orthophosphate (R00569, EC 3.6.1.5). Catalysed by Golgi apyrase: FOXG_11355.
XTP => Xanthosine 5'-phosphate. XTP + H2O <=> Xanthosine 5'-phosphate + Diphosphate (R02720, EC 3.6.1.66). Catalysed by XTP/dITP diphosphohydrolase: FOXG_01422, FOXG_14510.
dIDP <=> dITP. ATP + dIDP <=> ADP + dITP (R03530, EC 2.7.4.6). Catalysed by nucleoside-diphosphate kinase: FOXG_07677.
dITP => 2'-Deoxyinosine 5'-phosphate. dITP + H2O <=> 2'-Deoxyinosine 5'-phosphate + Diphosphate (R03531, EC 3.6.1.66). Catalysed by XTP/dITP diphosphohydrolase: FOXG_01422, FOXG_14510.
2'-Deoxyinosine 5'-phosphate => Deoxyinosine. 2'-Deoxyinosine 5'-phosphate + H2O <=> Deoxyinosine + Orthophosphate (R12958, EC 3.1.3.5, 3.1.3.89). Catalysed by 5'/3'-nucleotidase: FOXG_21887; 5'-deoxynucleotidase: FOXG_03122, FOXG_09219, FOXG_14280.
ITP => IDP. ITP + H2O <=> IDP + Orthophosphate (R00719, EC 3.6.1.5). Catalysed by Golgi apyrase: FOXG_11355.
IDP <=> ITP. ATP + IDP <=> ADP + ITP (R00722, EC 2.7.4.6). Catalysed by nucleoside-diphosphate kinase: FOXG_07677.
IDP => IMP. IDP + H2O <=> IMP + Orthophosphate (R00961, EC 3.6.1.5). Catalysed by Golgi apyrase: FOXG_11355.
dAMP <=> dADP. ATP + dAMP <=> ADP + dADP (R01547, EC 2.7.4.3). Catalysed by adenylate kinase: FOXG_12661; adenylate kinase: FOXG_01423.
dAMP => Deoxyadenosine. dAMP + H2O <=> Deoxyadenosine + Orthophosphate (R02088, EC 3.1.3.5, 3.1.3.89). Catalysed by 5'/3'-nucleotidase: FOXG_21887; 5'-deoxynucleotidase: FOXG_03122, FOXG_09219, FOXG_14280.
Deoxyadenosine => Deoxyinosine. Deoxyadenosine + H2O <=> Deoxyinosine + Ammonia (R02556, EC 3.5.4.4). Catalysed by adenosine deaminase: FOXG_10730; adenosine deaminase CECR1: FOXG_05198, FOXG_08182, FOXG_20408.

This pathway is Nucleotide metabolism - Fusarium oxysporum.
KEGG pathway fox01232
Class: Pathway map

Modules complete in this genome:
Adenine ribonucleotide biosynthesis, IMP => ADP,ATP (M00049)
Guanine ribonucleotide biosynthesis, IMP => GDP,GTP (M00050)
Pyrimidine ribonucleotide biosynthesis, UMP => UDP/UTP,CDP/CTP (M00052)
Deoxyribonucleotide biosynthesis, ADP/GDP/CDP/UDP => dATP/dGTP/dCTP/dUTP (M00053)
Pyrimidine deoxyribonucleotide biosynthesis, UDP => dTTP (M00938)
